One subsystem of Microbacterium_sp__Leaf347_SEED_model (roschlec/phdproject), a genome-scale metabolic model of Microbacterium sp. Leaf347: 10 reactions and 7 genes.
The model file names no subsystems; reactions are grouped by the subsystem or pathway that their identifiers have in BiGG, VMH, KEGG or MetaCyc, so a group may be only a fragment of its pathway.

1. rxn04723, EC 1.2.1.-
   H2O + NAD + 3-Methylsalicylaldehyde <-> NADH + 2 H+ + 3-Methylsalicylate  (cytosol_0)
   Genes: fig|1736347.4.peg.1493

2. salicylate NADH oxygen oxidoreductase 1 hydroxylating decarboxylating, EC 1.14.13.1
   NADH + O2 + 2 H+ + 3-Methylsalicylate -> H2O + NAD + CO2 + 3-Methylcatechol  (cytosol_0)
   Genes: fig|1736347.4.peg.2121 or fig|1736347.4.peg.385

3. 2 naphthylmethanol NAD plus oxidoreductase, EC 1.1.1.1
   NAD + (2-Naphthyl)methanol <-> NADH + H+ + 2-Naphthaldehyde  (cytosol_0)
   Genes: fig|1736347.4.peg.1330 or fig|1736347.4.peg.2356 or fig|1736347.4.peg.2426 or fig|1736347.4.peg.2534

4. rxn04737, EC 1.2.1.-
   H2O + NAD + 2-Naphthaldehyde <-> NADH + 2 H+ + 2-Naphthoic acid  (cytosol_0)
   Genes: fig|1736347.4.peg.1493

5. salicylaldehyde:NAD+ oxidoreductase, EC 1.2.1.-, 1.2.1.65
   H2O + NAD + Salicylaldehyde <-> NADH + 2 H+ + SALC  (cytosol_0)
   Genes: fig|1736347.4.peg.1493

6. salicylate NADH oxygen oxidoreductase 1 hydroxylating decarboxylating, EC 1.14.13.1
   NADH + O2 + 2 H+ + m-Cresotic acid -> H2O + NAD + CO2 + 4-Methylcatechol  (cytosol_0)
   Genes: fig|1736347.4.peg.2121 or fig|1736347.4.peg.385

7. 1 hydroxymethylnaphthalene NAD plus oxidoreductase, EC 1.1.1.1
   NAD + 1-Naphthalenemethanol <-> NADH + H+ + 1-Naphthaldehyde  (cytosol_0)
   Genes: fig|1736347.4.peg.2426 or fig|1736347.4.peg.2356 or fig|1736347.4.peg.1330 or fig|1736347.4.peg.2534

8. rxn04727, EC 1.2.1.-
   H2O + NAD + 1-Naphthaldehyde <-> NADH + 2 H+ + 1-Naphthoic acid  (cytosol_0)
   Genes: fig|1736347.4.peg.1493

9. rxn04744, EC 1.2.1.-
   H2O + NAD + 4-Hydroxymethylsalicylaldehyde <-> NADH + 2 H+ + 4-Hydroxymethylsalicylate  (cytosol_0)
   Genes: fig|1736347.4.peg.1493

10. salicylate NADH oxygen oxidoreductase 1 hydroxylating decarboxylating, EC 1.14.13.1
   NADH + O2 + 2 H+ + 4-Hydroxymethylsalicylate -> H2O + NAD + CO2 + 4-Hydroxymethylcatechol  (cytosol_0)
   Genes: fig|1736347.4.peg.385 or fig|1736347.4.peg.2121

Genes: fig|1736347.4.peg.1493, fig|1736347.4.peg.1330, fig|1736347.4.peg.2356, fig|1736347.4.peg.2426, fig|1736347.4.peg.2534, fig|1736347.4.peg.2121, fig|1736347.4.peg.385

Subsystem: Naphthalene degradation